GCF_000154205.1_ASM15420v1_genomic (zimmmermann-kogadeeva-group/GEMsembler): glyoxylate cycle
Organism: an organism or community that the file does not name
9 reactions and 4 genes.

reaction | equation | compartment | EC | gene rule | PMID
(S)-malate:NAD+ oxidoreductase | NAD + L-Malate <-> H+ + NADH + Oxaloacetate | cytosol | 1.1.1.37 | NZ_DS362247.1_146690_147550 | -
acetyl-CoA:oxaloacetate C-acetyltransferase (thioester-hydrolysing) | H2O + Acetyl-CoA + Oxaloacetate -> H+ + CoA + Citrate | cytosol | 2.3.3.16, 2.3.3.1, 4.1.3.7 | NZ_DS362220.1_2949_4418 or NZ_DS362242.1_130481_129141 | -
citrate hydroxymutase | Citrate <-> Isocitrate | cytosol | 4.2.1.3, 4.2.1.4 | NZ_DS362242.1_133814_131667 | -
isocitrate hydro-lyase (cis-aconitate-forming) | Isocitrate <-> H2O + cis-Aconitate | cytosol | 4.2.1.3, 4.2.1.4 | NZ_DS362242.1_133814_131667 | -
citrate hydro-lyase (cis-aconitate-forming) | Citrate <-> H2O + cis-Aconitate | cytosol | 4.2.1.3, 4.2.1.4 | NZ_DS362242.1_133814_131667 | -
isocitrate hydro-lyase (cis-aconitate-forming) | D-threo-Isocitric acid <-> H2O + cis-Aconitate | cytosol | 4.2.1.3, 4.2.1.4 | NZ_DS362242.1_133814_131667 | -
isocitrate hydro-lyase (cis-aconitate-forming) | D-erythro-Isocitric acid <-> H2O + cis-Aconitate | cytosol | 4.2.1.3, 4.2.1.4 | NZ_DS362242.1_133814_131667 | -
citrate hydroxymutase | Citrate <-> D-threo-Isocitric acid | cytosol | 4.2.1.3, 4.2.1.4 | NZ_DS362242.1_133814_131667 | -
citrate hydroxymutase | Citrate <-> D-erythro-Isocitric acid | cytosol | 4.2.1.3, 4.2.1.4 | NZ_DS362242.1_133814_131667 | -

Genes: NZ_DS362247.1_146690_147550, NZ_DS362220.1_2949_4418, NZ_DS362242.1_130481_129141, NZ_DS362242.1_133814_131667